Lactobacillus paralimentarius DSM 13961 = JCM 10707 (Tjmoutinho/Lactobacillus): Histidine metabolism
Organism: Companilactobacillus paralimentarius
4 reactions and 4 genes.
The model file names no subsystems; reactions are grouped by the subsystem or pathway that their identifiers have in BiGG, VMH, KEGG or MetaCyc, so a group may be only a fragment of its pathway.

reaction | equation | compartment | EC | gene rule | PMID
N-Formyl-L-glutamate amidohydrolase | H2O + N-Formyl-L-glutamate <-> L-Glutamate + Formate | cytosol | 3.5.1.68 | 1423765_._4_._peg_._2653 | -
N-Formimino-L-glutamate formiminohydrolase | L-Glutamate + Formamide -> H2O + N-Formimino-L-glutamate | cytosol | 3.5.3.8 | 1423765_._4_._peg_._2268 | -
5-Formiminotetrahydrofolate:L-glutamate N-formiminotransferase | L-Glutamate + 5-Formiminotetrahydrofolate <-> Tetrahydrofolate + N-Formimino-L-glutamate | cytosol | 2.1.2.5 | 1423765_._4_._peg_._2306 | -
N-Formyl-L-aspartate amidohydrolase | H2O + N-Formyl-L-aspartate <-> L-Aspartate + Formate | cytosol | 3.5.1.15, 3.5.1.8 | 1423765_._4_._peg_._187 | -

Genes: 1423765_._4_._peg_._2653, 1423765_._4_._peg_._187, 1423765_._4_._peg_._2268, 1423765_._4_._peg_._2306